blankName (saracardoso/Metabolic_Models): Vitamin E metabolism
Organism: Homo sapiens
45 reactions and 55 genes.

- alpha-tocotrienol + H+ + NADPH + O2 -> 13-hydroxy-alpha-tocotrienol + H2O + NADP+ in the cytosol. MAR06426 (EC 1.14.13.30), encoded by CYP4F11 or CYP4F22 or CYP4F2 or CYP4F8 or CYP4F3. PMID 11997390, 10191290, 12368403, 11997390, 10191290, 12368403. MetaNetX MNXR103914.
- 13-hydroxy-alpha-tocotrienol + H+ + 2 NADPH + 2 O2 -> 13-carboxy-alpha-tocotrienol + 3 H2O + 2 NADP+ in the cytosol. MAR06428 (EC 1.14.13.30), encoded by CYP4F11 or CYP4F22 or CYP4F2 or CYP4F8 or CYP4F3. PMID 10191290, 11997390, 12368403, 11997390, 12368403, 10191290. MetaNetX MNXR103886.
- alpha-tocotrienol + H+ + NADPH + O2 -> 13-hydroxy-alpha-tocotrienol + H2O + NADP+ in the endoplasmic reticulum. MAR06427 (EC 1.14.13.30), encoded by CYP4F11 or CYP4F22 or CYP4F2 or CYP4F8 or CYP4F3. PMID 11997390, 10191290, 12368403, 11997390, 10191290, 12368403. MetaNetX MNXR103914. Closed in the default model.
- 13-hydroxy-alpha-tocotrienol + H+ + 2 NADPH + 2 O2 -> 13-carboxy-alpha-tocotrienol + 3 H2O + 2 NADP+ in the endoplasmic reticulum. MAR06429 (EC 1.14.13.30), encoded by CYP4F11 or CYP4F22 or CYP4F2 or CYP4F8 or CYP4F3. PMID 10191290, 11997390, 12368403, 11997390, 12368403, 10191290. MetaNetX MNXR103886. Closed in the default model.
- 13-carboxy-alpha-tocotrienol + ATP + CoA + 2 H2O + NAD+ -> 11-carboxy-alpha-tocotrienol + AMP + 2 H+ + NADH + PPi + propanoyl-CoA in the mitochondria. MAR06432 (EC 1.1.1.35, 1.3.3.6, 2.3.1.154, 2.3.1.16, 3.1.2.2, 4.2.1.17, 5.1.99.4, 6.2.1.-), encoded by ACAA1 or HSD17B10 or HADHA or ACOX3 or ACOT7 or ACOT8 or ACOT2 or ECHS1 or SLC27A1 or HSD17B4 or BAAT or HADHB or HADH or SLC27A2 or SLC27A3 or AASDH or ACOX1 or ACSF2 or SLC27A4 or ACAA2 or ACSF3 or ACOT4 or ACOT1 or AMACR.
- 11-carboxy-alpha-tocotrienol + ATP + CoA + 2 H2O + NAD+ + O2 -> 9-carboxy-alpha-tocotrienol + acetyl-CoA + AMP + 2 H+ + H2O2 + NADH + PPi in the mitochondria. MAR06433 (EC 1.1.1.35, 1.3.1.34, 1.3.3.6, 2.3.1.16, 3.1.2.2, 3.1.2.27, 4.2.1.17, 5.1.99.4, 5.3.3.8, 6.2.1.-), encoded by ACAA1 or HSD17B10 or HADHA or ACOX3 or ACOT7 or ACOT8 or DECR1 or ACOT2 or ECHS1 or SLC27A1 or HSD17B4 or BAAT or HADHB or HADH or SLC27A2 or SLC27A3 or AASDH or ACOX1 or ACSF2 or SLC27A4 or ACAA2 or ECI1 or ACSF3 or ACOT4 or ACOT1 or ECI2 or AMACR or DECR2.
- 9-carboxy-alpha-tocotrienol + ATP + CoA + 2 H2O + NAD+ -> 7-carboxy-alpha-tocotrienol + AMP + 2 H+ + NADH + PPi + propanoyl-CoA in the mitochondria. MAR06434, no gene assigned.
- 7-carboxy-alpha-tocotrienol + ATP + CoA + 2 H2O + O2 -> 5-carboxy-alpha-chromanol + acetyl-CoA + AMP + H+ + H2O2 + PPi in the mitochondria. MAR06435 (EC 1.1.1.35, 1.3.1.34, 1.3.3.6, 2.3.1.16, 3.1.2.2, 3.1.2.27, 4.2.1.17, 5.1.99.4, 5.3.3.8, 6.2.1.-), encoded by ACAA1 or HSD17B10 or HADHA or ACOX3 or ACOT7 or ACOT8 or DECR1 or ACOT2 or ECHS1 or SLC27A1 or HSD17B4 or BAAT or HADHB or HADH or SLC27A2 or SLC27A3 or AASDH or ACOX1 or ACSF2 or SLC27A4 or ACAA2 or ECI1 or ACSF3 or ACOT4 or ACOT1 or ECI2 or AMACR or DECR2.
- 5-carboxy-alpha-chromanol + ATP + CoA + 2 H2O + NAD+ + O2 -> 3-carboxy-alpha-chromanol + AMP + 2 H+ + H2O2 + NADH + PPi + propanoyl-CoA in the mitochondria. MAR06436 (EC 1.1.1.35, 1.3.3.6, 2.3.1.154, 2.3.1.16, 3.1.2.2, 4.2.1.17, 5.1.99.4, 6.2.1.-), encoded by ACAA1 or HSD17B10 or HADHA or ACOX3 or ACOT7 or ACOT8 or ACOT2 or ECHS1 or SLC27A1 or HSD17B4 or BAAT or HADHB or HADH or SLC27A2 or SLC27A3 or AASDH or ACOX1 or ACSF2 or SLC27A4 or ACAA2 or ACSF3 or ACOT4 or ACOT1 or AMACR.
- gamma-tocotrienol + H+ + NADPH + O2 -> 13-hydroxy-gamma-tocotrienol + H2O + NADP+ in the cytosol. MAR06441 (EC 1.14.13.30), encoded by CYP4F11 or CYP4F22 or CYP4F2 or CYP4F8 or CYP4F3. PMID 11997390, 10191290, 12368403, 11997390, 10191290, 12368403. Closed in the default model.
- 13-hydroxy-gamma-tocotrienol + H+ + 2 NADPH + 2 O2 -> 13-carboxy-gamma-tocotrienol + 3 H2O + 2 NADP+ in the cytosol. MAR06443 (EC 1.14.13.30), encoded by CYP4F11 or CYP4F22 or CYP4F2 or CYP4F8 or CYP4F3. PMID 11997390, 10191290, 12368403, 11997390, 10191290, 12368403. MetaNetX MNXR103906. Closed in the default model.
- gamma-tocotrienol + H+ + NADPH + O2 -> 13-hydroxy-gamma-tocotrienol + H2O + NADP+ in the endoplasmic reticulum. MAR06442 (EC 1.14.13.30), encoded by CYP4F11 or CYP4F22 or CYP4F2 or CYP4F8 or CYP4F3. PMID 11997390, 10191290, 12368403, 11997390, 10191290, 12368403. Closed in the default model.
- 13-hydroxy-gamma-tocotrienol + H+ + 2 NADPH + 2 O2 -> 13-carboxy-gamma-tocotrienol + 3 H2O + 2 NADP+ in the endoplasmic reticulum. MAR06444 (EC 1.14.13.30), encoded by CYP4F11 or CYP4F22 or CYP4F2 or CYP4F8 or CYP4F3. PMID 11997390, 10191290, 12368403, 11997390, 10191290, 12368403. MetaNetX MNXR103906. Closed in the default model.
- 13-carboxy-gamma-tocotrienol + ATP + CoA + 2 H2O + NAD+ -> 11-carboxy-gamma-tocotrienol + AMP + 2 H+ + NADH + PPi + propanoyl-CoA in the mitochondria. MAR06447, no gene assigned. Closed in the default model.
- 11-carboxy-gamma-tocotrienol + ATP + CoA + 2 H2O + NAD+ + O2 -> 9-carboxy-gamma-tocotrienol + acetyl-CoA + AMP + 2 H+ + H2O2 + NADH + PPi in the mitochondria. MAR06448 (EC 1.1.1.35, 1.3.1.34, 1.3.3.6, 2.3.1.16, 3.1.2.2, 3.1.2.27, 4.2.1.17, 5.1.99.4, 5.3.3.8, 6.2.1.-), encoded by ACAA1 or HSD17B10 or HADHA or ACOX3 or ACOT7 or ACOT8 or DECR1 or ACOT2 or ECHS1 or SLC27A1 or HSD17B4 or BAAT or HADHB or HADH or SLC27A2 or SLC27A3 or AASDH or ACOX1 or ACSF2 or SLC27A4 or ACAA2 or ECI1 or ACSF3 or ACOT4 or ACOT1 or ECI2 or AMACR or DECR2. Closed in the default model.
- 9-carboxy-gamma-tocotrienol + ATP + CoA + 2 H2O + NAD+ -> 7-carboxy-gamma-tocotrienol + AMP + 2 H+ + NADH + PPi + propanoyl-CoA in the mitochondria. MAR06450 (EC 1.1.1.35, 1.3.3.6, 2.3.1.154, 2.3.1.16, 3.1.2.2, 4.2.1.17, 5.1.99.4, 6.2.1.-), encoded by ACAA1 or HSD17B10 or HADHA or ACOX3 or ACOT7 or ACOT8 or ACOT2 or ECHS1 or SLC27A1 or HSD17B4 or BAAT or HADHB or HADH or SLC27A2 or SLC27A3 or AASDH or ACOX1 or ACSF2 or SLC27A4 or ACAA2 or ACSF3 or ACOT4 or ACOT1 or AMACR. Closed in the default model.
- 7-carboxy-gamma-tocotrienol + ATP + CoA + 2 H2O + O2 -> 5-carboxy-gamma-chromanol + acetyl-CoA + AMP + H+ + H2O2 + PPi in the mitochondria. MAR06451 (EC 1.1.1.35, 1.3.1.34, 1.3.3.6, 2.3.1.16, 3.1.2.2, 3.1.2.27, 4.2.1.17, 5.1.99.4, 5.3.3.8, 6.2.1.-), encoded by ACAA1 or HSD17B10 or HADHA or ACOX3 or ACOT7 or ACOT8 or DECR1 or ACOT2 or ECHS1 or SLC27A1 or HSD17B4 or BAAT or HADHB or HADH or SLC27A2 or SLC27A3 or AASDH or ACOX1 or ACSF2 or SLC27A4 or ACAA2 or ECI1 or ACSF3 or ACOT4 or ACOT1 or ECI2 or AMACR or DECR2. Closed in the default model.
- 5-carboxy-gamma-chromanol + ATP + CoA + 2 H2O + NAD+ + O2 -> AMP + gamma-carboxyethyl-hydroxychroman + 2 H+ + H2O2 + NADH + PPi + propanoyl-CoA in the mitochondria. MAR06453 (EC 1.1.1.35, 1.3.3.6, 2.3.1.154, 2.3.1.16, 3.1.2.2, 4.2.1.17, 5.1.99.4, 6.2.1.-), encoded by ACAA1 or HSD17B10 or HADHA or ACOX3 or ACOT7 or ACOT8 or ACOT2 or ECHS1 or SLC27A1 or HSD17B4 or BAAT or HADHB or HADH or SLC27A2 or SLC27A3 or AASDH or ACOX1 or ACSF2 or SLC27A4 or ACAA2 or ACSF3 or ACOT4 or ACOT1 or AMACR.
- 5-nitro-gamma-tocopherol <-> gamma-tocopheroxyl-radical + nitrite in the cytosol. MAR06459, no gene assigned. PMID 11890747, 9789014. MetaNetX MNXR103719.
- gamma-tocopheroxyl-radical + H+ <-> gamma-tocopherol in the cytosol. MAR06456, no gene assigned. PMID 9789014.
- 5-nitro-gamma-tocopherol + H2O <-> gamma-tocopherol + H+ + peroxynitrite in the cytosol. MAR06460, no gene assigned. PMID 11890747. MetaNetX MNXR103760.
- gamma-tocopherol + H+ + NADPH + O2 -> 13-hydroxy-gamma-tocopherol + H2O + NADP+ in the cytosol. MAR06464 (EC 1.14.13.30), encoded by CYP4F11 or CYP4F22 or CYP4F2 or CYP4F8 or CYP4F3. PMID 11997390. Rhea 45113, 45112; MetaNetX MNXR103661.
- 13-hydroxy-gamma-tocopherol + H+ + 2 NADPH + 2 O2 -> 13-carboxy-gamma-tocopherol + 3 H2O + 2 NADP+ in the cytosol. MAR06466 (EC 1.14.13.30), encoded by CYP4F11 or CYP4F22 or CYP4F2 or CYP4F8 or CYP4F3. PMID 11997390. MetaNetX MNXR103666.
- gamma-tocopheroxyl-radical + H2O -> 8alpha-hydroxy-gamma-tocopherone + H+ in the cytosol. RE3636C (EC 1.3.3.6), no gene assigned. PMID 10385606, 11722951, 9789014. MetaNetX MNXR103991. Closed in the default model.
- 8alpha-hydroxy-gamma-tocopherone -> gamma-tocopheroxyl-radical + hydroxide in the cytosol. MAR06457, no gene assigned. PMID 10385606, 9789014, 11722951. MetaNetX MNXR103991. Closed in the default model.
- gamma-tocopherol + H+ + NADPH + O2 -> 13-hydroxy-gamma-tocopherol + H2O + NADP+ in the endoplasmic reticulum. MAR06465 (EC 1.14.13.30), encoded by CYP4F11 or CYP4F22 or CYP4F2 or CYP4F8 or CYP4F3. PMID 11997390. Rhea 45113, 45112; MetaNetX MNXR103661. Closed in the default model.
- 13-hydroxy-gamma-tocopherol + H+ + 2 NADPH + 2 O2 -> 13-carboxy-gamma-tocopherol + 3 H2O + 2 NADP+ in the endoplasmic reticulum. MAR06467 (EC 1.14.13.30), encoded by CYP4F11 or CYP4F22 or CYP4F2 or CYP4F8 or CYP4F3. PMID 11997390. MetaNetX MNXR103666. Closed in the default model.
- 13-carboxy-gamma-tocopherol + ATP + CoA + 2 H2O + NAD+ + O2 -> 11-carboxy-gamma-chromanol + AMP + 2 H+ + H2O2 + NADH + PPi + propanoyl-CoA in the mitochondria. MAR06470, no gene assigned.
- 11-carboxy-gamma-chromanol + ATP + CoA + 2 H2O + NAD+ + O2 -> 9-carboxy-gamma-chromanol + acetyl-CoA + AMP + 2 H+ + H2O2 + NADH + PPi in the mitochondria. MAR06471 (EC 1.1.1.35, 1.3.3.6, 2.3.1.154, 2.3.1.16, 3.1.2.2, 4.2.1.17, 5.1.99.4, 6.2.1.-), encoded by ACAA1 or HSD17B10 or HADHA or ACOX3 or ACOT7 or ACOT8 or ACOT2 or ECHS1 or SLC27A1 or HSD17B4 or BAAT or HADHB or HADH or SLC27A2 or SLC27A3 or AASDH or ACOX1 or ACSF2 or SLC27A4 or ACAA2 or ACSF3 or ACOT4 or ACOT1 or AMACR.
- 9-carboxy-gamma-chromanol + ATP + CoA + 2 H2O + NAD+ + O2 -> 7-carboxy-gamma-chromanol + AMP + 2 H+ + H2O2 + NADH + PPi + propanoyl-CoA in the mitochondria. MAR06472 (EC 1.1.1.35, 1.3.3.6, 2.3.1.154, 2.3.1.16, 3.1.2.2, 4.2.1.17, 5.1.99.4, 6.2.1.-), encoded by ACAA1 or HSD17B10 or HADHA or ACOX3 or ACOT7 or ACOT8 or ACOT2 or ECHS1 or SLC27A1 or HSD17B4 or BAAT or HADHB or HADH or SLC27A2 or SLC27A3 or AASDH or ACOX1 or ACSF2 or SLC27A4 or ACAA2 or ACSF3 or ACOT4 or ACOT1 or AMACR.
- 7-carboxy-gamma-chromanol + ATP + CoA + 2 H2O + NAD+ + O2 -> 5-carboxy-gamma-chromanol + acetyl-CoA + AMP + 2 H+ + H2O2 + NADH + PPi in the mitochondria. MAR06473 (EC 1.1.1.35, 1.3.3.6, 2.3.1.154, 2.3.1.16, 3.1.2.2, 4.2.1.17, 5.1.99.4, 6.2.1.-), encoded by ACAA1 or HSD17B10 or HADHA or ACOX3 or ACOT7 or ACOT8 or ACOT2 or ECHS1 or SLC27A1 or HSD17B4 or BAAT or HADHB or HADH or SLC27A2 or SLC27A3 or AASDH or ACOX1 or ACSF2 or SLC27A4 or ACAA2 or ACSF3 or ACOT4 or ACOT1 or AMACR.
- alpha-tocopherol + H+ + NADPH + O2 -> 13-hydroxy-alpha-tocopherol + H2O + NADP+ in the cytosol. MAR06476 (EC 1.14.13.30), encoded by CYP4F11 or CYP4F22 or CYP4F2 or CYP4F8 or CYP4F3. PMID 11997390. MetaNetX MNXR103665.
- 13-hydroxy-alpha-tocopherol + H+ + 2 NADPH + 2 O2 -> 13-carboxy-alpha-tocopherol + 3 H2O + 2 NADP+ in the cytosol. MAR06478 (EC 1.14.13.30), encoded by CYP4F11 or CYP4F22 or CYP4F2 or CYP4F8 or CYP4F3. PMID 11997390. MetaNetX MNXR103662.
- alpha-tocopheryl hydroquinone [cytosol] + ubiquinone [mitochondria] <-> alpha-tocopheryl quinone [cytosol] + ubiquinol [mitochondria]. MAR06500, no gene assigned. PMID 9223282, 9223282. MetaNetX MNXR103652.
- alpha-tocopheryl hydroquinone + ubiquinone <-> alpha-tocopheryl quinone + ubiquinol in the cytosol. RE2327C (EC 1.14.99.10), no gene assigned. PMID 9223282. MetaNetX MNXR103652.
- alpha-tocopherol + H+ + NADPH + O2 -> 13-hydroxy-alpha-tocopherol + H2O + NADP+ in the endoplasmic reticulum. MAR06477 (EC 1.14.13.30), encoded by CYP4F11 or CYP4F22 or CYP4F2 or CYP4F8 or CYP4F3. PMID 11997390. MetaNetX MNXR103665. Closed in the default model.
- 13-hydroxy-alpha-tocopherol + H+ + 2 NADPH + 2 O2 -> 13-carboxy-alpha-tocopherol + 3 H2O + 2 NADP+ in the endoplasmic reticulum. MAR06479 (EC 1.14.13.30), encoded by CYP4F11 or CYP4F22 or CYP4F2 or CYP4F8 or CYP4F3. PMID 11997390. MetaNetX MNXR103662. Closed in the default model.
- 13-carboxy-alpha-tocopherol + ATP + CoA + 2 H2O + NAD+ + O2 -> 11-carboxy-alpha-chromanol + AMP + 2 H+ + H2O2 + NADH + PPi + propanoyl-CoA in the mitochondria. MAR06482, no gene assigned.
- 11-carboxy-alpha-chromanol + ATP + CoA + 2 H2O + NAD+ + O2 -> 9-carboxy-alpha-chromanol + acetyl-CoA + AMP + 2 H+ + H2O2 + NADH + PPi in the mitochondria. MAR06484 (EC 1.1.1.35, 1.3.3.6, 2.3.1.154, 2.3.1.16, 3.1.2.2, 4.2.1.17, 5.1.99.4, 6.2.1.-), encoded by ACAA1 or HSD17B10 or HADHA or ACOX3 or ACOT7 or ACOT8 or ACOT2 or ECHS1 or SLC27A1 or HSD17B4 or BAAT or HADHB or HADH or SLC27A2 or SLC27A3 or AASDH or ACOX1 or ACSF2 or SLC27A4 or ACAA2 or ACSF3 or ACOT4 or ACOT1 or AMACR.
- 9-carboxy-alpha-chromanol + ATP + CoA + 2 H2O + NAD+ + O2 -> 7-carboxy-alpha-chromanol + AMP + 2 H+ + H2O2 + NADH + PPi + propanoyl-CoA in the mitochondria. MAR06486 (EC 1.1.1.35, 1.3.3.6, 2.3.1.154, 2.3.1.16, 3.1.2.2, 4.2.1.17, 5.1.99.4, 6.2.1.-), encoded by ACAA1 or HSD17B10 or HADHA or ACOX3 or ACOT7 or ACOT8 or ACOT2 or ECHS1 or SLC27A1 or HSD17B4 or BAAT or HADHB or HADH or SLC27A2 or SLC27A3 or AASDH or ACOX1 or ACSF2 or SLC27A4 or ACAA2 or ACSF3 or ACOT4 or ACOT1 or AMACR.
- 7-carboxy-alpha-chromanol + ATP + CoA + 2 H2O + NAD+ + O2 -> 5-carboxy-alpha-chromanol + acetyl-CoA + AMP + 2 H+ + H2O2 + NADH + PPi in the mitochondria. MAR06488, no gene assigned.
- gamma-carboxyethyl-hydroxychroman + UDP-glucuronate -> gamma-CEHC-glucuronide + UDP in the cytosol. MAR06490 (EC 2.4.1.17), encoded by UGT2B10 or UGT2A3 or UGT2B28 or UGT3A1 or UGT2B4 or UGT1A6 or UGT3A2 or UGT2B7 or UGT2A1 or UGT2B15 or UGT2B17 or UGT2B11 or UGT1A5 or UGT1A9 or UGT1A1 or UGT1A8 or UGT1A10 or UGT1A3 or UGT1A7 or UGT1A4. PMID 10191290. Closed in the default model.
- gamma-CEHC-glucuronide + H2O <-> gamma-carboxyethyl-hydroxychroman + glucuronate + H+ in the cytosol. MAR06492 (EC 3.2.1.31), encoded by KL or GUSB. PMID 10191290, 10191290.
- 3-carboxy-alpha-chromanol + UDP-glucuronate -> alpha-CEHC-glucuronide + UDP in the cytosol. MAR06495 (EC 2.4.1.17), encoded by UGT2B10 or UGT2A3 or UGT2B28 or UGT3A1 or UGT2B4 or UGT1A6 or UGT3A2 or UGT2B7 or UGT2A1 or UGT2B15 or UGT2B17 or UGT2B11 or UGT1A5 or UGT1A9 or UGT1A1 or UGT1A8 or UGT1A10 or UGT1A3 or UGT1A7 or UGT1A4. PMID 10191290. Closed in the default model.
- alpha-CEHC-glucuronide + H2O -> 3-carboxy-alpha-chromanol + glucuronate + H+ in the cytosol. MAR06496 (EC 3.2.1.31), encoded by KL or GUSB. PMID 10191290, 11818531, 11087858, 10690708. Closed in the default model.